A KEGG organism pathway
Organism: Streptomyces sp. SAT1 (Prokaryotes > Bacteria > Actinomycetota > Streptomyces)
Projected from a reference pathway through KEGG orthologs, so not all of it need apply to this organism.

Genes
- A8713_16660: undecaprenyl-phosphate alpha-N-acetylglucosaminyl 1-phosphate transferase [K02851; EC 2.7.8.33, 2.7.8.35]
- A8713_21610: undecaprenyl-phosphate alpha-N-acetylglucosaminyl 1-phosphate transferase [K02851; EC 2.7.8.33, 2.7.8.35]

The pathway described above: Exopolysaccharide biosynthesis - Streptomyces sp. SAT1
KEGG pathway strt00543
Class: Metabolism > Glycan biosynthesis and metabolism

Extracellular polysaccharides or exopolysaccharides (EPS) are diverse macromolecules synthesized by microorganisms and secreted into the surrounding environment. Major parts of biofilms for bacterial communities are formed by exopolysaccharides, such as colonic acid, alginate, Psl polysaccharide, poly-N-acetyl-glucosamine and vibrio polysaccharide. Other examples of EPSs include amylovoran and stewartan in plant-pathogenic bacteria, as well as industrially used xanthan.
